A KEGG organism pathway
Organism: Mesorhizobium sp. M9A.F.Ca.ET.002.03.1.2 (Prokaryotes > Bacteria > Alphaproteobacteria > Mesorhizobium)
Projected from a reference pathway through KEGG orthologs, so not all of it need apply to this organism.

Reaction sequence 1:
1. L-Glutamate => N-Acetyl-L-glutamate. Acetyl-CoA + L-Glutamate <=> CoA + N-Acetyl-L-glutamate (R00259, EC 2.3.1.1). Catalysed by glutamate N-acetyltransferase / amino-acid N-acetyltransferase: argJ (EJ066_03440).
2. N-Acetyl-L-glutamate => N-Acetyl-L-glutamate 5-phosphate. ATP + N-Acetyl-L-glutamate <=> ADP + N-Acetyl-L-glutamate 5-phosphate (R02649, EC 2.7.2.8). Catalysed by acetylglutamate kinase: argB (EJ066_08600).
3. N-Acetyl-L-glutamate 5-phosphate => N-Acetyl-L-glutamate 5-semialdehyde. N-Acetyl-L-glutamate 5-semialdehyde + Orthophosphate + NADP+ <=> N-Acetyl-L-glutamate 5-phosphate + NADPH + H+ (R03443, EC 1.2.1.38). Catalysed by N-acetyl-gamma-glutamyl-phosphate reductase: argC (EJ066_20830).
4. N-Acetyl-L-glutamate 5-semialdehyde => N-Acetylornithine. N-Acetylornithine + 2-Oxoglutarate <=> N-Acetyl-L-glutamate 5-semialdehyde + L-Glutamate (R02283, EC 2.6.1.11). Catalysed by acetylornithine/N-succinyldiaminopimelate aminotransferase: EJ066_11385.
5. N-Acetylornithine => L-Ornithine. N-Acetylornithine + H2O <=> Acetate + L-Ornithine (R00669, EC 3.5.1.16). Catalysed by acetylornithine deacetylase: argE (EJ066_01490), EJ066_21875. Alternatively: N-Acetylornithine + L-Glutamate <=> L-Ornithine + N-Acetyl-L-glutamate (R02282, EC 2.3.1.35). Catalysed by glutamate N-acetyltransferase / amino-acid N-acetyltransferase: argJ.

Reaction sequence 2:
1. Carbamoyl phosphate + L-Ornithine => L-Citrulline. Carbamoyl phosphate + L-Ornithine <=> Orthophosphate + L-Citrulline (R01398, EC 2.1.3.3). Catalysed by ornithine carbamoyltransferase: argF (EJ066_11390), argF (EJ066_18015).
2. L-Citrulline + L-Aspartate => N-(L-Arginino)succinate. ATP + L-Citrulline + L-Aspartate <=> AMP + Diphosphate + N-(L-Arginino)succinate (R01954, EC 6.3.4.5). Catalysed by argininosuccinate synthase: EJ066_06750.
3. N-(L-Arginino)succinate => L-Arginine + Fumarate. N-(L-Arginino)succinate <=> Fumarate + L-Arginine (R01086, EC 4.3.2.1). Catalysed by argininosuccinate lyase: argH (EJ066_03635), EJ066_12370, argH (EJ066_14735).

Reaction sequence 3 (genes listed for only part of it):
1. Ammonia => L-Glutamine. ATP + L-Glutamate + Ammonia <=> ADP + Orthophosphate + L-Glutamine (R00253, EC 6.3.1.2). Catalysed by glutamine synthetase: EJ066_02365, EJ066_06105, EJ066_09665, glnT (EJ066_15675), EJ066_20295, glnA (EJ066_24100), EJ066_24105, EJ066_29055, EJ066_30990.
2. L-Glutamine => Carbamoyl phosphate. 2 ATP + L-Glutamine + HCO3- + H2O <=> 2 ADP + Orthophosphate + L-Glutamate + Carbamoyl phosphate (R00575, EC 6.3.5.5). Catalysed by carbamoyl-phosphate synthase large subunit: EJ066_00395; carbamoyl-phosphate synthase small subunit: EJ066_00310.
3. Carbamoyl phosphate => L-Citrulline. Reaction R01398 (argF), as in step 1 of reaction sequence 2.
4. L-Citrulline => N-(L-Arginino)succinate. Reaction R01954 (EJ066_06750), as in step 2 of reaction sequence 2.
5. N-(L-Arginino)succinate => L-Arginine. Reaction R01086 (argH, EJ066_12370), as in step 3 of reaction sequence 2.
6. L-Arginine => CO2 + Ammonia. Reaction R13308. No gene is listed for this step.

Further reactions:
* N-Acetyl-L-citrulline => L-Citrulline. N-Acetyl-L-citrulline + H2O <=> Acetate + L-Citrulline (R09107, EC 3.5.1.16). Catalysed by acetylornithine deacetylase: argE, EJ066_21875.
* L-Arginine => L-Ornithine + Urea. L-Arginine + H2O <=> L-Ornithine + Urea (R00551, EC 3.5.3.1). Catalysed by arginase: EJ066_00220, EJ066_09105, EJ066_22420.
* L-Glutamate <=> Ammonia. L-Glutamate + NAD+ + H2O <=> 2-Oxoglutarate + Ammonia + NADH + H+ (R00243, EC 1.4.1.2). Catalysed by glutamate dehydrogenase: EJ066_05735.
* Ammonia <=> Carbamoyl phosphate. ATP + Ammonia + HCO3- <=> ADP + Carbamoyl phosphate + H2O (R00150, EC 2.7.2.2). Catalysed by carbamate kinase: arcC (EJ066_18010).
* L-Arginine <=> L-Citrulline. L-Arginine + H2O <=> L-Citrulline + Ammonia (R00552, EC 3.5.3.6). Catalysed by arginine deiminase: EJ066_18020.
* L-Glutamine => Ammonia. L-Glutamine + H2O <=> L-Glutamate + Ammonia (R00256, EC 3.5.1.2, 6.3.5.5). Catalysed by glutaminase: EJ066_24610; carbamoyl-phosphate synthase large subunit: EJ066_00395; carbamoyl-phosphate synthase small subunit: EJ066_00310; phosphoribosylformylglycinamidine synthase subunit PurQ / glutaminase: purQ (EJ066_21355).
* Urea => Ammonia + HCO3-. Urea + 2 H2O <=> HCO3- + 2 Ammonia (R13420, EC 3.5.1.5). Catalysed by urease subunit alpha: ureC (EJ066_08220); urease subunit beta: EJ066_08205; urease subunit gamma: EJ066_08190.
* 2-Oxoglutarate => L-Glutamate. L-Aspartate + 2-Oxoglutarate <=> Oxaloacetate + L-Glutamate (R00355, EC 2.6.1.1). Catalysed by aspartate aminotransferase: EJ066_00480; aspartate aminotransferase: EJ066_23850.

The pathway described above: Arginine biosynthesis - Mesorhizobium sp. M9A.F.Ca.ET.002.03.1.2
KEGG pathway mesm00220
Class: Metabolism > Amino acid metabolism

Modules complete in this genome:
* Ornithine biosynthesis, glutamate => ornithine (M00028)
* Arginine biosynthesis, ornithine => arginine (M00844)
